glycogen biosynthesis III (from alpha-maltose 1-phosphate) in an organism or community that the file does not name
Subsystem of SRR22360839_bin.14 (ParkinsonLab/Chicken_microbiome), a genome-scale metabolic model of an organism or community that the file does not name. It holds 3 reactions and 1 gene.

- Maltose <-> TRHL in the cytosol. Maltose alpha-D-glucosylmutase (EC 5.4.99.16), encoded by k141_86995_379_2022. KEGG R01557, R06218; MetaNetX MNXR101757.
- alpha-Maltose <-> TRHL in the cytosol. Maltose alpha-D-glucosylmutase (EC 5.4.99.16), encoded by k141_86995_379_2022.
- beta-Maltose <-> TRHL in the cytosol. Maltose alpha-D-glucosylmutase (EC 5.4.99.16), encoded by k141_86995_379_2022.